Methionine and cysteine metabolism in Streptococcus pneumoniae GA41301
Subsystem of AGORA2 Streptococcus pneumoniae GA41301, a genome-scale metabolic model of Streptococcus pneumoniae GA41301, version 2.01. It holds 20 reactions and 23 genes.

reaction | equation | compartment | EC | gene rule | PMID
Methyltransferase | 5 Methyltetrahydropteroyltri L glutamate + S-Adenosyl-L-homocysteine + H+ <=> S-Adenosyl-L-methionine + Tetrahydropteroyltri L glutamate | cytosol | 2.1.1.- | SPAR68_RS06535 | -
S-adenosylhomocysteine nucleosidase reversible | S-Adenosyl-L-homocysteine + H2O <=> Adenine + S-Ribosyl-L-homocysteine | cytosol | 3.2.2.9 | SPAR68_RS08355 and SPAR68_RS08355 | -
S-ribosylhomocysteine cleavage enzyme | S-Ribosyl-L-homocysteine => 4,5-dihydroxy-2,3-pentanedione + L-homocysteine | cytosol | 4.4.1.21 | SPAR68_RS05425 | -
O-Acetyl-L-homoserine acetate-lyase | O-Acetyl-L-homoserine + Reduced thioredoxin + thiosulfate(2-) <=> Acetate + H+ + L-homocysteine + Sulfite + Oxidized thioredoxin | cytosol | 2.5.1.49 | SPAR68_RS15320 or SPAR68_RS09585 | -
cysteine synthase (Thiosulfate) | O-Acetyl-L-serine + Reduced thioredoxin + thiosulfate(2-) <=> Acetate + L-cysteine + H+ + Sulfite + Oxidized thioredoxin | cytosol | 2.5.1.47 | SPAR68_RS14440 | -
Cysteine Desulfhydrase | L-cysteine + H2O => Hydrogen sulfide + Ammonium + Pyruvate | cytosol | 4.4.1.1 | SPAR68_RS06900 | -
O-acetylhomoserine (thiol)-lyase | O-Acetyl-L-homoserine + Hydrogen sulfide => Acetate + H+ + L-homocysteine | cytosol | 2.5.1.49 | 760809.3.1281.peg or 760809.3.1282.peg | -
Cystathionine Beta-Synthase | L-homocysteine + L-serine => L-cystathionine + H2O | cytosol | 4.2.1.22 | 760809.3.2271_5.peg | -
cystathionine b-lyase | L-cystathionine + H2O => L-homocysteine + Ammonium + Pyruvate | cytosol | 4.4.1.8 | 760809.3.1562_18.peg or 760809.3.711_18.peg | -
5 methyltetrahydropteroyltriglutamate homocysteine S methyltransferase | 5 Methyltetrahydropteroyltri L glutamate + L-homocysteine => L-methionine + Tetrahydropteroyltri L glutamate | cytosol | 2.1.1.14 | 760809.3.628_18.peg | -
Methionine Adenosyltransferase | ATP + H2O + L-methionine => S-Adenosyl-L-methionine + phosphate + Diphosphate | cytosol | 2.5.1.6 | SPAR68_RS07265 | -
L-methionine-S-oxide reductase, reversible | L-Methionine Sulfoxide + Reduced thioredoxin <=> H2O + L-methionine + Oxidized thioredoxin | cytosol | 1.8.4.13, 1.8.4.14 | SPAR68_RS06830 or SPAR68_RS10105 | -
O-succinylhomoserine lyase reversible | L-cysteine + O-Succinyl-L-homoserine <=> L-cystathionine + H+ + Succinate | cytosol | 4.2.99.9 | SPAR68_RS10865 | -
cysteine synthase | O-Acetyl-L-serine + Hydrogen sulfide => Acetate + L-cysteine + H+ | cytosol | 2.5.1.47 | 760809.3.2271_5.peg | -
O-Acetyl-L-homoserine succinate-lyase (adding cysteine) | O-Acetyl-L-homoserine + L-cysteine => Acetate + L-cystathionine + H+ | cytosol | 2.5.1.48 | 760809.3.1563.peg | -
O-succinylhomoserine lyase (H2S), irreversible | Hydrogen sulfide + O-Succinyl-L-homoserine => H+ + L-homocysteine + Succinate | cytosol | 4.2.99.9 | SPAR68_RS09585 or SPAR68_RS15320 | -
homoserine O-succinyltransferase | L-homoserine + Succinyl-CoA => CoA + O-Succinyl-L-homoserine | cytosol | 2.3.1.46 | 760809.3.1614.peg | -
O-succinylhomoserine lyase (elimination) | H2O + O-Succinyl-L-homoserine => 2-Oxobutanoate + H+ + Ammonium + Succinate | cytosol | - | SPAR68_RS10865 | -
Serine acetyltransferase (EC 2.3.1.30) | Acetyl-CoA + L-serine => O-Acetyl-L-serine + CoA | cytosol | 2.3.1.30 | 760809.3.2155_3.peg or 760809.3.631_1.peg | -
L-Serine Ammonia-Lyase Ec:4.3.1.17 | L-serine => Ammonium + Pyruvate | cytosol | 4.3.1.17 | SPAR68_RS04375 and SPAR68_RS04380 | -